One subsystem of GCA_000020225.1 (dienerlab/2026_strain_course), a genome-scale metabolic model of an organism or community that the file does not name: 18 reactions and 4 genes.

1. Phenyllactate:NAD+ oxidoreductase, EC 1.1.1.110
   NAD + PLCT ⇌ H+ + NADH + Phenylpyruvate  (cytosol)
   Genes: CP001071_1_776

2. L-Phenylalanine:2-oxoglutarate aminotransferase, EC 2.6.1.1, 2.6.1.57, 2.6.1.27
   2-Oxoglutarate + L-Phenylalanine ⇌ L-Glutamate + Phenylpyruvate  (cytosol)
   Genes: CP001071_1_1592 or CP001071_1_1781 or CP001071_1_2148

3. L-Aspartate:2-oxoglutarate aminotransferase, EC 2.6.1.1, 2.6.1.57, 2.6.1.27
   2-Oxoglutarate + L-Aspartate ⇌ Oxaloacetate + L-Glutamate  (cytosol)
   Genes: CP001071_1_1592 or CP001071_1_1781 or CP001071_1_2148

4. L-Tryptophan:2-oxoglutarate aminotransferase, EC 2.6.1.1, 2.6.1.57, 2.6.1.27
   2-Oxoglutarate + L-Tryptophan ⇌ L-Glutamate + Indolepyruvate  (cytosol)
   Genes: CP001071_1_1592 or CP001071_1_1781 or CP001071_1_2148

5. L-Tyrosine:2-oxoglutarate aminotransferase, EC 2.6.1.1, 2.6.1.57, 2.6.1.27
   2-Oxoglutarate + L-Tyrosine ⇌ L-Glutamate + p-hydroxyphenylpyruvate  (cytosol)
   Genes: CP001071_1_1592 or CP001071_1_1781 or CP001071_1_2148

6. L-Cysteine:2-oxoglutarate aminotransferase, EC 2.6.1.1, 2.6.1.57, 2.6.1.27
   2-Oxoglutarate + L-Cysteine ⇌ L-Glutamate + Mercaptopyruvate  (cytosol)
   Genes: CP001071_1_1592 or CP001071_1_1781 or CP001071_1_2148

7. L-Cysteate:2-oxoglutarate aminotransferase, EC 2.6.1.1, 2.6.1.57, 2.6.1.27
   2-Oxoglutarate + L-Cysteate ⇌ L-Glutamate + 3-Sulfopyruvate  (cytosol)
   Genes: CP001071_1_1592 or CP001071_1_1781 or CP001071_1_2148

8. 3-Sulfino-L-alanine:2-oxoglutarate aminotransferase, EC 2.6.1.1, 2.6.1.57, 2.6.1.27
   2-Oxoglutarate + 3-Sulfinoalanine ⇌ L-Glutamate + 3-Sulfinopyruvate  (cytosol)
   Genes: CP001071_1_1592 or CP001071_1_1781 or CP001071_1_2148

9. 5-Hydroxy-L-tryptophan:2-oxoglutarate aminotransferase, EC 2.6.1.1, 2.6.1.57, 2.6.1.27
   2-Oxoglutarate + 5-Hydroxy-L-tryptophan ⇌ L-Glutamate + 5-Hydroxyindolepyruvate  (cytosol)
   Genes: CP001071_1_1592 or CP001071_1_1781 or CP001071_1_2148

10. 2-keto-4-methylthiobutyrate transamination, EC 2.6.1.1, 2.6.1.57, 2.6.1.27
   L-Glutamate + 4-methylthio 2-oxobutyrate ⇌ L-Methionine + 2-Oxoglutarate  (cytosol)
   Genes: CP001071_1_1592 or CP001071_1_1781 or CP001071_1_2148

11. L-erythro-4-Hydroxyglutamate:2-oxoglutarate aminotransferase, EC 2.6.1.1, 2.6.1.57, 2.6.1.27
   2-Oxoglutarate + (2S,4R)-2-amino-4-hydroxypentanedioate ⇌ L-Glutamate + (2R)-2-hydroxy-4-oxopentanedioate  (cytosol)
   Genes: CP001071_1_1592 or CP001071_1_1781 or CP001071_1_2148

12. 4-hydroxyphenyllactate:NAD+ oxidoreductase, EC 1.1.1.110
   NAD + HPL ⇌ H+ + NADH + p-hydroxyphenylpyruvate  (cytosol)
   Genes: CP001071_1_776

13. (R)-3-(4-hydroxyphenyl)lactate:NAD+ 2-oxidoreductase, EC 1.1.1.110
   NAD + (R)-3-(4-Hydroxyphenyl)lactate ⇌ H+ + NADH + p-hydroxyphenylpyruvate  (cytosol)
   Genes: CP001071_1_776

14. 4-Hydroxyphenyllactate:NADP+ oxidoreductase, EC 1.1.1.110
   NADP + HPL ⇌ H+ + NADPH + p-hydroxyphenylpyruvate  (cytosol)
   Genes: CP001071_1_776

15. (R)-3-(4-hydroxyphenyl)lactate:NADP+ 2-oxidoreductase, EC 1.1.1.110
   NADP + (R)-3-(4-Hydroxyphenyl)lactate ⇌ H+ + NADPH + p-hydroxyphenylpyruvate  (cytosol)
   Genes: CP001071_1_776

16. Indolelactate:NAD+ oxidoreductase, EC 1.1.1.110
   NAD + Indolelactate ⇌ H+ + NADH + Indolepyruvate  (cytosol)
   Genes: CP001071_1_776

17. L-arogenate:2-oxoglutarate aminotransferase, EC 2.6.1.1, 2.6.1.57, 2.6.1.27
   Oxaloacetate + Pretyrosine ⇌ L-Aspartate + Prephenate  (cytosol)
   Genes: CP001071_1_1592 or CP001071_1_1781 or CP001071_1_2148

18. Phenyllactate:NADP+ oxidoreductase, EC 1.1.1.110
   NADP + PLCT ⇌ H+ + NADPH + Phenylpyruvate  (cytosol)
   Genes: CP001071_1_776

Subsystem: L-phenylalanine degradation VI (Stickland reaction)